AGORA2 Escherichia coli KTE190: Bile acid metabolism
Organism: Escherichia coli KTE190
6 reactions and 2 genes.

reaction | equation | compartment | EC | gene rule | PMID
7-alpha-hydroxysteroid dehydrogenase | Cholate + Nicotinamide adenine dinucleotide ⇌ 3alpha,12alpha-Dihydroxy-7-oxo-5beta-cholanate + proton + Nicotinamide adenine dinucleotide - reduced | cytosol | - | - | -
7-alpha hydroxysteroid dehydrogenase, NAD+ dependent, cholate specific, periplasmatic | Cholate [periplasm] + Nicotinamide adenine dinucleotide [cytosol] ⇌ 3alpha,12alpha-Dihydroxy-7-oxo-5beta-cholanate [periplasm] + proton [cytosol] + Nicotinamide adenine dinucleotide - reduced [cytosol] | several | - | - | -
7-alpha hydroxysteroid dehydrogenase, NAD+ dependent, chenodeoxycholate specific, periplasmatic | chenodeoxycholate [periplasm] + Nicotinamide adenine dinucleotide [cytosol] ⇌ 7-Dehydrochenodeoxycholate [periplasm] + proton [cytosol] + Nicotinamide adenine dinucleotide - reduced [cytosol] | several | - | - | -
Glycodeoxycholate hydrolysis by bile salt hydrolase (EC 3.5.1.24), periplasmatic | Glycodeoxycholic Acid + Water → deoxycholic acid + Glycine + proton | periplasm | - | - | -
rxn03289 | 3alpha,7alpha,12alpha,24-Tetrahydroxy-5beta-cholestanoyl-CoA + Nicotinamide adenine dinucleotide ⇌ 3alpha,7alpha,12alpha-trihydroxy-24-oxo-5beta-cholestan-26-oyl-CoA(4-) + proton + Nicotinamide adenine dinucleotide - reduced | cytosol | - | A13Q_RS09410 or A13Q_RS01695 | -
Taurodeoxycholate hydrolysis by bile salt hydrolase (EC 3.5.1.24), periplasmatic | Water + Taurodeoxycholic acid → deoxycholic acid + Taurine | periplasm | - | - | -

Genes: A13Q_RS09410, A13Q_RS01695